Membrane Lipid Metabolism in an organism or community that the file does not name
Subsystem of iHol (Cecilio8422/iHol_GSMM), a genome-scale metabolic model of an organism or community that the file does not name. It holds 37 reactions and 15 genes.

1. 3-hydroxyacyl-CoA dehydrogenase (3-oxooctadecanoyl-CoA), peroxisomal (HACD8), EC 1.1.1.35
   3-Oxooctadecanoyl-CoA + H+ + NADH <=> (S)-3-Hydroxyoctadecanoyl-CoA + NAD+  (boundary)
   Genes: RBRH_01798 or RBRH_02089

2. acyl-CoA dehydrogenase (butanoyl-CoA) (ACOAD1f), EC 1.3.3.6, 1.3.8.1, 1.3.8.7
   Butanoyl-CoA + FAD <=> Crotonoyl-CoA + FADH2  (boundary)
   Genes: RBRH_03521

3. 3-hydroxyacyl-CoA dehydratase (3-hydroxybutanoyl-CoA) (ECOAH1), EC 4.2.1.150, 4.2.1.17, 4.2.1.55
   (S)-3-Hydroxybutanoyl-CoA <=> Crotonoyl-CoA + H2O  (boundary)
   Genes: RBRH_02234 or RBRH_02373

4. acyl-CoA dehydrogenase (octadecanoyl-CoA) (ACOAD8f)
   FAD + Stearoyl-CoA (n-C18:0CoA) <=> FADH2 + trans-Octadec-2-enoyl-CoA  (boundary)
   Genes: RBRH_03521

5. acyl-CoA dehydrogenase (hexanoyl-CoA) (ACOAD2f), EC 1.3.99.3
   FAD + Hexanoyl-CoA (n-C6:0CoA) <=> FADH2 + trans-Hex-2-enoyl-CoA  (boundary)
   Genes: RBRH_03521

6. 3-hydroxyacyl-CoA dehydratase (3-hydroxyhexanoyl-CoA) (ECOAH2), EC 4.2.1.17, 4.2.1.74
   (S)-3-Hydroxyhexanoyl-CoA <=> H2O + trans-Hex-2-enoyl-CoA  (boundary)
   Genes: RBRH_02234 or RBRH_02373

7. acyl-CoA dehydrogenase (octanoyl-CoA) (ACOAD3f), EC 1.3.3.6, 1.3.8.7, 1.3.8.8
   FAD + Octanoyl-CoA (n-C8:0CoA) <=> FADH2 + trans-Oct-2-enoyl-CoA  (boundary)
   Genes: RBRH_03521

8. 3-hydroxyacyl-CoA dehydratase (3-hydroxyoctanoyl-CoA) (ECOAH3), EC 4.2.1.17, 4.2.1.74
   (S)-3-Hydroxyoctanoyl-CoA <=> H2O + trans-Oct-2-enoyl-CoA  (boundary)
   Genes: RBRH_02234 or RBRH_02373

9. acyl-CoA dehydrogenase (decanoyl-CoA) (ACOAD4f), EC 1.3.99.3
   Decanoyl-CoA (n-C10:0CoA) + FAD <=> trans-Dec-2-enoyl-CoA + FADH2  (boundary)
   Genes: RBRH_03521

10. 3-hydroxyacyl-CoA dehydratase (3-hydroxydecanoyl-CoA) (ECOAH4), EC 4.2.1.17, 4.2.1.74
   (S)-3-Hydroxydecanoyl-CoA <=> trans-Dec-2-enoyl-CoA + H2O  (boundary)
   Genes: RBRH_02234 or RBRH_02373

11. acyl-CoA dehydrogenase (dodecanoyl-CoA) (ACOAD5f), EC 1.3.3.6, 1.3.8.7, 1.3.8.8
   Dodecanoyl-CoA (n-C12:0CoA) + FAD <=> trans-Dodec-2-enoyl-CoA + FADH2  (boundary)
   Genes: RBRH_03521

12. 3-hydroxyacyl-CoA dehydratase (3-hydroxydodecanoyl-CoA) (ECOAH5), EC 4.2.1.17, 4.2.1.74
   (S)-3-Hydroxydodecanoyl-CoA <=> trans-Dodec-2-enoyl-CoA + H2O  (boundary)
   Genes: RBRH_02234 or RBRH_02373

13. acyl-CoA dehydrogenase (tetradecanoyl-CoA) (ACOAD6f), EC 1.3.3.6, 1.3.8.7, 1.3.8.8
   FAD + Tetradecanoyl-CoA (n-C14:0CoA) <=> FADH2 + trans-Tetradec-2-enoyl-CoA  (boundary)
   Genes: RBRH_03521

14. 3-hydroxyacyl-CoA dehydratase (3-hydroxytetradecanoyl-CoA) (ECOAH6), EC 4.2.1.17, 4.2.1.74
   (S)-3-Hydroxytetradecanoyl-CoA <=> H2O + trans-Tetradec-2-enoyl-CoA  (boundary)
   Genes: RBRH_02234 or RBRH_02373

15. acetyl-CoA acyltransferase (hexadecanoyl-CoA), (r) (ACACT8r)
   3-Oxooctadecanoyl-CoA + CoA <=> Acetyl-CoA + Palmitoyl-CoA (n-C16:0CoA)  (boundary)
   Genes: RBRH_02087

16. acetyl-CoA C-acyltransferase (butanoyl-CoA) (r) (ACACT2r), EC 2.3.1.16, 2.3.1.9
   Acetyl-CoA + Butanoyl-CoA <=> 3-Oxohexanoyl-CoA + CoA  (boundary)
   Genes: RBRH_02087

17. 3-hydroxyacyl-CoA dehydrogenase (3-oxohexanoyl-CoA) (HACD2), EC 1.1.1.211, 1.1.1.35
   3-Oxohexanoyl-CoA + H+ + NADH <=> (S)-3-Hydroxyhexanoyl-CoA + NAD+  (boundary)
   Genes: RBRH_01798 or RBRH_02089

18. acetyl-CoA C-acyltransferase (hexanoyl-CoA) (r) (ACACT3r), EC 2.3.1.9
   Acetyl-CoA + Hexanoyl-CoA (n-C6:0CoA) <=> 3-Oxooctanoyl-CoA + CoA  (boundary)
   Genes: RBRH_02087

19. 3-hydroxyacyl-CoA dehydrogenase (3-oxooctanoyl-CoA) (HACD3), EC 1.1.1.211, 1.1.1.35
   3-Oxooctanoyl-CoA + H+ + NADH <=> (S)-3-Hydroxyoctanoyl-CoA + NAD+  (boundary)
   Genes: RBRH_01798 or RBRH_02089

20. acetyl-CoA C-acyltransferase (octanoyl-CoA) (r) (ACACT4r), EC 2.3.1.16, 2.3.1.9
   Acetyl-CoA + Octanoyl-CoA (n-C8:0CoA) <=> 3-Oxodecanoyl-CoA + CoA  (boundary)
   Genes: RBRH_02087

21. 3-hydroxyacyl-CoA dehydrogenase (3-oxodecanoyl-CoA) (HACD4), EC 1.1.1.211, 1.1.1.35
   3-Oxodecanoyl-CoA + H+ + NADH <=> (S)-3-Hydroxydecanoyl-CoA + NAD+  (boundary)
   Genes: RBRH_01798 or RBRH_02089

22. acetyl-CoA C-acyltransferase (decanoyl-CoA) (r) (ACACT5r), EC 2.3.1.9
   Acetyl-CoA + Decanoyl-CoA (n-C10:0CoA) <=> 3-Oxododecanoyl-CoA + CoA  (boundary)
   Genes: RBRH_02087

23. 3-hydroxyacyl-CoA dehydrogenase (3-oxododecanoyl-CoA) (HACD5), EC 1.1.1.211, 1.1.1.35
   3-Oxododecanoyl-CoA + H+ + NADH <=> (S)-3-Hydroxydodecanoyl-CoA + NAD+  (boundary)
   Genes: RBRH_01798 or RBRH_02089

24. acetyl-CoA C-acyltransferase (dodecanoyl-CoA) (r) (ACACT6r), EC 2.3.1.16, 2.3.1.9
   Acetyl-CoA + Dodecanoyl-CoA (n-C12:0CoA) <=> 3-Oxotetradecanoyl-CoA + CoA  (boundary)
   Genes: RBRH_02087

25. 3-hydroxyacyl-CoA dehydrogenase (3-oxotetradecanoyl-CoA) (HACD6), EC 1.1.1.211, 1.1.1.35
   3-Oxotetradecanoyl-CoA + H+ + NADH <=> (S)-3-Hydroxytetradecanoyl-CoA + NAD+  (boundary)
   Genes: RBRH_01798 or RBRH_02089

26. acetyl-CoA C-acyltransferase (tetradecanoyl-CoA) (r) (ACACT7r), EC 2.3.1.155, 2.3.1.16, 2.3.1.9
   Acetyl-CoA + Tetradecanoyl-CoA (n-C14:0CoA) <=> 3-Oxohexadecanoyl-CoA + CoA  (boundary)
   Genes: RBRH_02087

27. 3-hydroxyacyl-CoA dehydrogenase (3-oxohexadecanoyl-CoA) (HACD7), EC 1.1.1.211, 1.1.1.35
   3-Oxohexadecanoyl-CoA + H+ + NADH <=> (S)-3-Hydroxyhexadecanoyl-CoA + NAD+  (boundary)
   Genes: RBRH_01798 or RBRH_02089

28. 3-hydroxyacyl-CoA dehydratase (3-hydroxyhexadecanoyl-CoA) (ECOAH7), EC 4.2.1.17, 4.2.1.74
   (S)-3-Hydroxyhexadecanoyl-CoA <=> H2O + trans-Hexadec-2-enoyl-CoA  (boundary)
   Genes: RBRH_02234 or RBRH_02373

29. acyl-CoA dehydrogenase (hexadecanoyl-CoA) (ACOAD7f), EC 1.3.3.6, 1.3.8.7, 1.3.8.8
   FAD + Palmitoyl-CoA (n-C16:0CoA) <=> FADH2 + trans-Hexadec-2-enoyl-CoA  (boundary)
   Genes: RBRH_03521

30. 3-cis-2-trans-enoyl-CoA isomerase (CTECOAI7), EC 5.3.3.8
   Hexadecenoyl-CoA (n-C16:1CoA) <=> trans-Hexadec-2-enoyl-CoA  (boundary)
   Genes: RBRH_02089

31. Acetyl-CoA ACP transacylase (ACOATA), EC 2.3.1.-, 2.3.1.179, 2.3.1.180
   acyl carrier protein + Acetyl-CoA <=> Acetyl-ACP + CoA  (boundary)
   Genes: RBRH_02618 and RBRH_02615

32. beta-ketoacyl-ACP synthase (KAS14), EC 2.3.1.-, 2.3.1.179, 2.3.1.180
   Acetyl-ACP + H+ + Malonyl-[acyl-carrier protein] => acyl carrier protein + Acetoacetyl-ACP + CO2  (boundary)
   Genes: RBRH_02619

33. Malonyl-CoA-ACP transacylase (MCOATA), EC 2.3.1.-, 2.3.1.0, 2.3.1.39
   acyl carrier protein + Malonyl-CoA <=> CoA + Malonyl-[acyl-carrier protein]  (boundary)
   Genes: RBRH_02618 and RBRH_02616

34. beta-ketoacyl-ACP synthase (2) (KAS15), EC 2.3.1.180
   Acetyl-CoA + H+ + Malonyl-[acyl-carrier protein] => Acetoacetyl-ACP + CO2 + CoA  (boundary)
   Genes: RBRH_02615

35. acetyl-CoA C-acetyltransferase (ACACT1r), EC 2.3.1.9
   2 Acetyl-CoA <=> Acetoacetyl-CoA + CoA  (boundary)
   Genes: RBRH_03710 or RBRH_02087

36. 3-hydroxyacyl-CoA dehydrogenase (acetoacetyl-CoA) (HACD1), EC 1.1.1.35
   Acetoacetyl-CoA + H+ + NADH <=> (S)-3-Hydroxybutanoyl-CoA + NAD+  (boundary)
   Genes: RBRH_01798 or RBRH_02089

37. acetyl-CoA carboxylase (ACCOAC), EC 6.4.1.2
   Acetyl-CoA + ATP + Bicarbonate => ADP + H+ + Malonyl-CoA + Phosphate  (boundary)
   Genes: RBRH_03958 and RBRH_00188 and RBRH_03208 and RBRH_03209